Glyoxylate and dicarboxylate metabolism in Streptococcus agalactiae GB00651
Subsystem of AGORA2 Streptococcus agalactiae GB00651, a genome-scale metabolic model of Streptococcus agalactiae GB00651, version 2.01. It holds 6 reactions and 7 genes.

- 3-Ethylmalate + CoA + H+ <=> Butanoyl-CoA + glyoxylate + H2O in the cytosol. 3-Ethylmalate glyoxylate-lyase (CoA-butanoylating), encoded by WP_000586353.1.
- glyoxylate + H2O + NAD+ => 2 H+ + NADH + oxalate(2-) in the cytosol. Glyoxylate Oxidase, encoded by WP_000323650.1.
- glyoxylate + H+ + NADH => glycolate + NAD+ in the cytosol. Glycolate dehydrogenase (NAD) (EC 1.1.1.26), encoded by (SAG0335_RS114405 and SAG0335_RS114405) or SAG0335_RS114405.
- glyoxylate + H+ + NADPH => glycolate + NADP+ in the cytosol. Glycolate Dehydrogenase (NADP) (EC 1.1.1.79), encoded by SAG0335_RS114405 and SAG0335_RS114405.
- CO2 + glycolaldehyde => H+ + 3-hydroxypyruvate in the cytosol. Glycoaldehyde:CO2 ligase (EC 4.1.1.40), encoded by QOR44_RS02390 or SAG0335_RS119050.
- 3-hydroxypyruvate <=> 2-Hydroxy-3-oxopropanoate in the cytosol. hydroxypyruvate isomerase (EC 5.3.1.22), encoded by lacA or WP_000686152.1.

Genes: WP_000586353.1, QOR44_RS02390, SAG0335_RS119050, WP_000323650.1, SAG0335_RS114405, lacA, WP_000686152.1